Alanine, aspartate and glutamate metabolism in an organism or community that the file does not name
Subsystem of Pseudomonas_E_yamanorum_MAG_01_testmultiplegenomes (TheMEMOLab/SalmonMicrobialGenomeAtlas_SMGA), a genome-scale metabolic model of an organism or community that the file does not name. It holds 13 reactions and 36 genes.
The model file names no subsystems; reactions are grouped by the subsystem or pathway that their identifiers have in BiGG, VMH, KEGG or MetaCyc, so a group may be only a fragment of its pathway.

1. L Asparagine amidohydrolase (R_rxn00342), EC 3.5.1.1, 3.5.1.38
   H2O + L-Asparagine -> Ammonium + L-Aspartate  (cytosol)
   Genes: Pseudomonas_E_yamanorum_MAG_01__testmultiplegenomes.RAST.CDS.93 or Pseudomonas_E_yamanorum_MAG_01__testmultiplegenomes.RAST.CDS.1289

2. L Aspartate 2 oxoglutarate aminotransferase (R_rxn00260), EC 2.6.1.1
   2-Oxoglutarate + L-Aspartate <-> L-Glutamate + Oxaloacetate  (cytosol)
   Genes: Pseudomonas_E_yamanorum_MAG_01__testmultiplegenomes.RAST.CDS.2132 or (Pseudomonas_E_yamanorum_MAG_01__testmultiplegenomes.RAST.CDS.1142 or Pseudomonas_E_yamanorum_MAG_01__testmultiplegenomes.RAST.CDS.1373 or Pseudomonas_E_yamanorum_MAG_01__testmultiplegenomes.RAST.CDS.1875 or Pseudomonas_E_yamanorum_MAG_01__testmultiplegenomes.RAST.CDS.1113 or Pseudomonas_E_yamanorum_MAG_01__testmultiplegenomes.RAST.CDS.3316 or Pseudomonas_E_yamanorum_MAG_01__testmultiplegenomes.RAST.CDS.1647 or Pseudomonas_E_yamanorum_MAG_01__testmultiplegenomes.RAST.CDS.1406 or Pseudomonas_E_yamanorum_MAG_01__testmultiplegenomes.RAST.CDS.2681)

3. L Glutamate NADP plus oxidoreductase transaminating (R_rxn00085), EC 1.4.1.13
   NADP+ + 2 L-Glutamate <-> H+ + NADPH + 2-Oxoglutarate + L-Glutamine  (cytosol)
   Genes: (Pseudomonas_E_yamanorum_MAG_01__testmultiplegenomes.RAST.CDS.471 or Pseudomonas_E_yamanorum_MAG_01__testmultiplegenomes.RAST.CDS.2660 or Pseudomonas_E_yamanorum_MAG_01__testmultiplegenomes.RAST.CDS.439 or Pseudomonas_E_yamanorum_MAG_01__testmultiplegenomes.RAST.CDS.1266 or Pseudomonas_E_yamanorum_MAG_01__testmultiplegenomes.RAST.CDS.1838 or Pseudomonas_E_yamanorum_MAG_01__testmultiplegenomes.RAST.CDS.750) and Pseudomonas_E_yamanorum_MAG_01__testmultiplegenomes.RAST.CDS.438

4. L glutamate NAD plus oxidoreductase deaminating (R_rxn00182), EC 1.4.1.2, 1.4.1.3, 1.4.1.4
   H2O + NAD+ + L-Glutamate <-> H+ + Ammonium + NADH + 2-Oxoglutarate  (cytosol)
   Genes: Pseudomonas_E_yamanorum_MAG_01__testmultiplegenomes.RAST.CDS.2726 or Pseudomonas_E_yamanorum_MAG_01__testmultiplegenomes.RAST.CDS.813 or Pseudomonas_E_yamanorum_MAG_01__testmultiplegenomes.RAST.CDS.2727

5. L Glutamate NADP plus oxidoreductase deaminating (R_rxn00184), EC 1.4.1.3, 1.4.1.4
   H2O + NADP+ + L-Glutamate <-> H+ + Ammonium + NADPH + 2-Oxoglutarate  (cytosol)
   Genes: (Pseudomonas_E_yamanorum_MAG_01__testmultiplegenomes.RAST.CDS.750 or Pseudomonas_E_yamanorum_MAG_01__testmultiplegenomes.RAST.CDS.2660 or Pseudomonas_E_yamanorum_MAG_01__testmultiplegenomes.RAST.CDS.471 or Pseudomonas_E_yamanorum_MAG_01__testmultiplegenomes.RAST.CDS.1838 or Pseudomonas_E_yamanorum_MAG_01__testmultiplegenomes.RAST.CDS.439 or Pseudomonas_E_yamanorum_MAG_01__testmultiplegenomes.RAST.CDS.1266) or Pseudomonas_E_yamanorum_MAG_01__testmultiplegenomes.RAST.CDS.438

6. L Alanine 2 oxoglutarate aminotransferase (R_rxn00191), EC 2.6.1.2
   2-Oxoglutarate + L-Alanine <-> Pyruvate + L-Glutamate  (cytosol)
   Genes: Pseudomonas_E_yamanorum_MAG_01__testmultiplegenomes.RAST.CDS.2376 or Pseudomonas_E_yamanorum_MAG_01__testmultiplegenomes.RAST.CDS.481

7. L Glutamate ammonia ligase ADP forming (R_rxn00187), EC 6.3.1.2
   ATP + Ammonium + L-Glutamate -> H+ + ADP + Phosphate + L-Glutamine  (cytosol)
   Genes: Pseudomonas_E_yamanorum_MAG_01__testmultiplegenomes.RAST.CDS.3445 or (Pseudomonas_E_yamanorum_MAG_01__testmultiplegenomes.RAST.CDS.2470 or Pseudomonas_E_yamanorum_MAG_01__testmultiplegenomes.RAST.CDS.576 or Pseudomonas_E_yamanorum_MAG_01__testmultiplegenomes.RAST.CDS.2472 or Pseudomonas_E_yamanorum_MAG_01__testmultiplegenomes.RAST.CDS.31)

8. L Glutamine amidohydrolase (R_rxn00189), EC 3.5.1.2, 3.5.1.38, 6.3.5.4
   H2O + L-Glutamine -> Ammonium + L-Glutamate  (cytosol)
   Genes: Pseudomonas_E_yamanorum_MAG_01__testmultiplegenomes.RAST.CDS.1600 or Pseudomonas_E_yamanorum_MAG_01__testmultiplegenomes.RAST.CDS.2363

9. L glutamate 1 carboxy lyase 4 aminobutanoate forming (R_rxn00194), EC 4.1.1.15
   H+ + L-Glutamate -> CO2 + 4-Aminobutanoate  (cytosol)
   Genes: Pseudomonas_E_yamanorum_MAG_01__testmultiplegenomes.RAST.CDS.2395

10. 4 aminobutanoate 2 oxoglutarate aminotransferase (R_rxn01204), EC 2.6.1.19
   2-Oxoglutarate + 4-Aminobutanoate <-> L-Glutamate + Succinic semialdehyde  (cytosol)
   Genes: Pseudomonas_E_yamanorum_MAG_01__testmultiplegenomes.RAST.CDS.150

11. S 1 pyrroline 5 carboxylate NADP plus oxidoreductase (R_rxn00504), EC 1.5.1.12
   2 H2O + NADP+ + 1-Pyrroline-5-carboxylate <-> H+ + NADPH + L-Glutamate  (cytosol)
   Genes: Pseudomonas_E_yamanorum_MAG_01__testmultiplegenomes.RAST.CDS.633

12. L Aspartate ammonia lyase (R_rxn00347), EC 3.5.1.38, 4.3.1.1
   L-Aspartate <-> Ammonium + Fumarate  (cytosol)
   Genes: Pseudomonas_E_yamanorum_MAG_01__testmultiplegenomes.RAST.CDS.1291

13. 2 Nomega L argininosuccinate arginine lyase fumarate forming (R_rxn00802), EC 4.3.2.1
   N(omega)-(L-Arginino)succinate <-> Fumarate + L-Arginine  (cytosol)
   Genes: Pseudomonas_E_yamanorum_MAG_01__testmultiplegenomes.RAST.CDS.3225 or Pseudomonas_E_yamanorum_MAG_01__testmultiplegenomes.RAST.CDS.3224

Genes: Pseudomonas_E_yamanorum_MAG_01__testmultiplegenomes.RAST.CDS.471, Pseudomonas_E_yamanorum_MAG_01__testmultiplegenomes.RAST.CDS.2660, Pseudomonas_E_yamanorum_MAG_01__testmultiplegenomes.RAST.CDS.439, Pseudomonas_E_yamanorum_MAG_01__testmultiplegenomes.RAST.CDS.1266, Pseudomonas_E_yamanorum_MAG_01__testmultiplegenomes.RAST.CDS.1838, Pseudomonas_E_yamanorum_MAG_01__testmultiplegenomes.RAST.CDS.750, Pseudomonas_E_yamanorum_MAG_01__testmultiplegenomes.RAST.CDS.438, Pseudomonas_E_yamanorum_MAG_01__testmultiplegenomes.RAST.CDS.2726, Pseudomonas_E_yamanorum_MAG_01__testmultiplegenomes.RAST.CDS.813, Pseudomonas_E_yamanorum_MAG_01__testmultiplegenomes.RAST.CDS.2727, Pseudomonas_E_yamanorum_MAG_01__testmultiplegenomes.RAST.CDS.3445, Pseudomonas_E_yamanorum_MAG_01__testmultiplegenomes.RAST.CDS.2470, Pseudomonas_E_yamanorum_MAG_01__testmultiplegenomes.RAST.CDS.576, Pseudomonas_E_yamanorum_MAG_01__testmultiplegenomes.RAST.CDS.2472, Pseudomonas_E_yamanorum_MAG_01__testmultiplegenomes.RAST.CDS.31, Pseudomonas_E_yamanorum_MAG_01__testmultiplegenomes.RAST.CDS.1600, Pseudomonas_E_yamanorum_MAG_01__testmultiplegenomes.RAST.CDS.2363, Pseudomonas_E_yamanorum_MAG_01__testmultiplegenomes.RAST.CDS.2376, Pseudomonas_E_yamanorum_MAG_01__testmultiplegenomes.RAST.CDS.481, Pseudomonas_E_yamanorum_MAG_01__testmultiplegenomes.RAST.CDS.2395, Pseudomonas_E_yamanorum_MAG_01__testmultiplegenomes.RAST.CDS.2132, Pseudomonas_E_yamanorum_MAG_01__testmultiplegenomes.RAST.CDS.1142, Pseudomonas_E_yamanorum_MAG_01__testmultiplegenomes.RAST.CDS.1373, Pseudomonas_E_yamanorum_MAG_01__testmultiplegenomes.RAST.CDS.1875, Pseudomonas_E_yamanorum_MAG_01__testmultiplegenomes.RAST.CDS.1113, Pseudomonas_E_yamanorum_MAG_01__testmultiplegenomes.RAST.CDS.3316, Pseudomonas_E_yamanorum_MAG_01__testmultiplegenomes.RAST.CDS.1647, Pseudomonas_E_yamanorum_MAG_01__testmultiplegenomes.RAST.CDS.1406, Pseudomonas_E_yamanorum_MAG_01__testmultiplegenomes.RAST.CDS.2681, Pseudomonas_E_yamanorum_MAG_01__testmultiplegenomes.RAST.CDS.93, Pseudomonas_E_yamanorum_MAG_01__testmultiplegenomes.RAST.CDS.1289, Pseudomonas_E_yamanorum_MAG_01__testmultiplegenomes.RAST.CDS.1291, Pseudomonas_E_yamanorum_MAG_01__testmultiplegenomes.RAST.CDS.633, Pseudomonas_E_yamanorum_MAG_01__testmultiplegenomes.RAST.CDS.3225, Pseudomonas_E_yamanorum_MAG_01__testmultiplegenomes.RAST.CDS.3224, Pseudomonas_E_yamanorum_MAG_01__testmultiplegenomes.RAST.CDS.150